Path2Models BMID000000140452: Reactions with no subsystem (part 4 of 6)
Organism: Salmonella agona (strain SL483)
889 reactions and 580 genes.

421. MNXR64080_i, EC 1.1.1.100
   H(+) + a cis-delta5-3-oxo-C24:1-[acp] + NADPH ⇌ a cis-delta5-3-hydroxyC24:1-[acp] + NADP(+)  (intracellular)
   Genes: MetaCyc_GH9O_2325_MONOMER

422. MNXR64056_i, EC 1.1.1.100
   H(+) + a cis,cis-delta7,25-3-oxo-C44:2-[acp] + NADPH ⇌ a cis,cis-delta7,25-3-hydroxyC44:2-[acp] + NADP(+)  (intracellular)
   Genes: MetaCyc_GH9O_2325_MONOMER

423. MNXR62742_i, EC 1.1.1.100
   H(+) + NADPH + a 3-oxo-docosapentaenoyl [acp] ⇌ NADP(+) + 3R-hydroxy-docosapentaenoyl [acp]  (intracellular)
   Genes: MetaCyc_GH9O_2325_MONOMER

424. MNXR20969_i, EC 1.1.1.100
   H(+) + a 3-oxo-cis-Δ9-hexadecenoyl-[acp] + NADPH ⇌ a 3R-hydroxy cis Δ9-hexadecenoyl-[acp] + NADP(+)  (intracellular)
   Genes: MetaCyc_GH9O_2325_MONOMER

425. MNXR20970_i, EC 4.2.1.59
   a 3R-hydroxy cis Δ9-hexadecenoyl-[acp] ⇌ a trans-Δ3-cis-Δ9-hexadecenoyl-[acp] + H2O  (intracellular)

426. MNXR20971_i, EC 1.3.1.10
   H(+) + a trans-Δ3-cis-Δ9-hexadecenoyl-[acp] + NADPH ⇌ NADP(+) + a palmitoleoyl-[acp]  (intracellular)

427. MNXR36778_i, EC 2.3.1.179
   a 3-oxo-cis-vaccenoyl-[acp] + CO(2) + holo-[acyl-carrier protein] ⇌ a palmitoleoyl-[acp] + a malonyl-[acp]  (intracellular)
   Genes: MetaCyc_GH9O_590_MONOMER

428. MNXR37224_i, EC 2.3.1.-
   (KDO)2-(palmitoleoyl)-lipid IVA + holo-[acyl-carrier protein] ⇌ a palmitoleoyl-[acp] + (KDO)2-lipid IVA  (intracellular)

429. MNXR37888_i, EC 3.1.2.14
   H2O + a palmitoleoyl-[acp] ⇌ H(+) + holo-[acyl-carrier protein] + palmitoleate  (intracellular)

430. MNXR64069_i, EC 2.3.1.179
   a cis,cis-delta7,25-C44:2-[acp] + a malonyl-[acp] ⇌ a cis,cis-delta9,27-3-oxo-C46:2-[acp] + CO(2) + holo-[acyl-carrier protein]  (intracellular)
   Genes: MetaCyc_GH9O_590_MONOMER

431. MNXR64073_i, EC 1.1.1.100
   H(+) + a cis,cis-delta9,27-3-oxo-C46:2-[acp] + NADPH ⇌ a cis,cis-delta9,27-3-hydroxyC46:2-[acp] + NADP(+)  (intracellular)
   Genes: MetaCyc_GH9O_2325_MONOMER

432. MNXR23864_i, EC 1.1.1.100
   H(+) + NADPH + a 3-oxo-hexanoyl-[acp] ⇌ an (R)-3-hydroxyhexanoyl-[acp] + NADP(+)  (intracellular)
   Genes: MetaCyc_GH9O_2325_MONOMER

433. MNXR64086_i, EC 1.1.1.100
   H(+) + a cis-delta17-3-oxo-C36:1-[acp] + NADPH ⇌ a cis-delta17-3-hydroxyC36:1-[acp] + NADP(+)  (intracellular)
   Genes: MetaCyc_GH9O_2325_MONOMER

434. MNXR62733_i, EC 1.1.1.100
   H(+) + NADPH + 3-oxo-eicosatrienoyl-CoA ⇌ NADP(+) + 3-hydroxy-eicosatrienoyl-CoA  (intracellular)
   Genes: MetaCyc_GH9O_2325_MONOMER

435. MNXR23861_i, EC 1.1.1.100
   H(+) + NADPH + an acetoacetyl-[acp] ⇌ NADP(+) + a (R)-3-hydroxybutanoyl-[acp]  (intracellular)
   Genes: MetaCyc_GH9O_2325_MONOMER

436. RXN0-7020
   2,5-didehydro-D-gluconate + NADPH + H(+) ⇌ 2-dehydro-L-idonate + NADP(+)  (intracellular)
   Genes: MetaCyc_GH9O_3352_MONOMER or MetaCyc_GH9O_3940_MONOMER

437. MNXR64075_i, EC 1.1.1.100
   H(+) + a cis,cis-delta11,23-3-oxo-C42:2-[acp] + NADPH ⇌ a cis,cis-delta11,23-3-hydroxyC42:2-[acp] + NADP(+)  (intracellular)
   Genes: MetaCyc_GH9O_2325_MONOMER

438. MNXR23874_i, EC 1.1.1.100
   H(+) + NADPH + a 3-oxo-dodecanoyl-[acp] ⇌ a (R)-3-hydroxydodecanoyl-[acp] + NADP(+)  (intracellular)
   Genes: MetaCyc_GH9O_2325_MONOMER

439. MNXR64058_i, EC 1.1.1.100
   H(+) + a cis,cis-delta5,17-3-oxo-C36:2-[acp] + NADPH ⇌ a cis,cis-delta5,17-3-hydroxyC36:2[acp] + NADP(+)  (intracellular)
   Genes: MetaCyc_GH9O_2325_MONOMER

440. MNXR64025_i, EC 1.1.1.100
   H(+) + a cis,cis-delta17,35-3-oxo-C54:2-[acp] + NADPH ⇌ a cis,cis-delta17,35-3-hydroxyC54:2-[acp] + NADP(+)  (intracellular)
   Genes: MetaCyc_GH9O_2325_MONOMER

441. MNXR23871_i, EC 1.1.1.100
   H(+) + NADPH + a 3-oxo-decanoyl-[acp] ⇌ NADP(+) + an (R)-3-hydroxydecanoyl-[acp]  (intracellular)
   Genes: MetaCyc_GH9O_2325_MONOMER

442. MNXR20342_i, EC 4.2.1.59
   H2O + a trans-Δ2-decenoyl-[acp] ⇌ an (R)-3-hydroxydecanoyl-[acp]  (intracellular)
   Genes: MetaCyc_GH9O_2488_MONOMER

443. MNXR63284_i, EC 1.1.1.36
   H(+) + NADPH + acetoacetyl-CoA ⇌ (R)-3-hydroxybutanoyl-CoA(4-) + NADP(+)  (intracellular)
   Genes: MetaCyc_GH9O_2325_MONOMER

444. MNXR64037_i, EC 1.1.1.100
   H(+) + a cis,cis-delta9,21-3-oxo-C40:2-[acp] + NADPH ⇌ a cis,cis-delta9,21-3-hydroxyC40:2-[acp] + NADP(+)  (intracellular)
   Genes: MetaCyc_GH9O_2325_MONOMER

445. MNXR23868_i, EC 1.1.1.100
   H(+) + NADPH + a 3-oxo-octanoyl-[acp] ⇌ a (R)-3-hydroxyoctanoyl-[acp] + NADP(+)  (intracellular)
   Genes: MetaCyc_GH9O_2325_MONOMER

446. hydrogen:NADP+ oxidoreductase (MNXR56780_i), EC 1.12.1.2, 1.12.1.3
   H(+) + NADPH ⇌ NADP(+) + H2  (intracellular)
   Genes: MetaCyc_GH9O_1430_MONOMER or MetaCyc_GH9O_1431_MONOMER or MetaCyc_GH9O_3919_MONOMER or MetaCyc_GH9O_3920_MONOMER or MetaCyc_GH9O_3921_MONOMER or MetaCyc_GH9O_3922_MONOMER

447. MNXR62576_i
   2 H(+) + a reduced hydrogenase 3 ⇌ an oxidized hydrogenase 3 + H2  (intracellular)
   Genes: MetaCyc_GH9O_1430_MONOMER or MetaCyc_GH9O_1431_MONOMER or MetaCyc_GH9O_3919_MONOMER or MetaCyc_GH9O_3920_MONOMER or MetaCyc_GH9O_3921_MONOMER or MetaCyc_GH9O_3922_MONOMER

448. MNXR22038_i
   H(+) + a reduced hydrogenase 3 + CO(2) ⇌ an oxidized hydrogenase 3 + formate  (intracellular)

449. GTP 7,8-8,9-dihydrolase (MNXR2834_i), EC 3.5.4.16
   H2O + GTP ⇌ H(+) + formate + 7,8-dihydroneopterin 3'-triphosphate(4-)  (intracellular)
   Genes: MetaCyc_GH9O_818_MONOMER

450. MNXR20438_i, EC 5.-.-.-
   7,8-dihydroneopterin 3'-triphosphate(4-) ⇌ 7,8-dihydromonapterin triphosphate  (intracellular)
   Genes: MetaCyc_GH9O_3991_MONOMER

451. MNXR63939_i
   3 H2O + 7,8-dihydromonapterin triphosphate ⇌ 2 H(+) + 7,8-dihydromonapterin + 3 phosphate  (intracellular)

452. MNXR62226_i, EC 4.1.2.25
   glycolaldehyde + 2-amino-6-(hydroxymethyl)-7,8-dihydropteridin-4-ol ⇌ 7,8-dihydromonapterin  (intracellular)
   Genes: MetaCyc_GH9O_3991_MONOMER

453. MNXR63938_i, EC 1.5.1.-
   H(+) + NADPH + 7,8-dihydromonapterin ⇌ tetrahydromonapterin + NADP(+)  (intracellular)

454. MNXR64011_i, EC 1.1.1.100
   H(+) + a cis,cis-delta13,31-3-oxo-C50:2-[acp] + NADPH ⇌ a cis,cis-delta13,31-3-hydroxy C50:2-[acp] + NADP(+)  (intracellular)
   Genes: MetaCyc_GH9O_2325_MONOMER

455. MNXR23878_i, EC 1.1.1.100
   H(+) + NADPH + a 3-oxo-myristoyl-[acp] ⇌ NADP(+) + an (3R)-3-hydroxymyristoyl-[acp]  (intracellular)
   Genes: MetaCyc_GH9O_2325_MONOMER

456. MNXR23879_i, EC 4.2.1.59
   H2O + a trans tetradec-2-enoyl-[acp] ⇌ an (3R)-3-hydroxymyristoyl-[acp]  (intracellular)
   Genes: MetaCyc_GH9O_290_MONOMER

457. MNXR38093_i, EC 2.3.1.191
   H(+) + UDP-2,3-bis(3-hydroxytetradecanoyl)-D-glucosamine(2-) + holo-[acyl-carrier protein] ⇌ UDP-3-O-[(3R)-3-hydroxytetradecanoyl]-D-glucosamine(1-) + an (3R)-3-hydroxymyristoyl-[acp]  (intracellular)
   Genes: MetaCyc_GH9O_288_MONOMER

458. MNXR64052_i, EC 1.1.1.100
   H(+) + a cis-delta7-3-oxo-C26:1-[acp] + NADPH ⇌ a cis-delta7-3-hydroxyC26:1-[acp] + NADP(+)  (intracellular)
   Genes: MetaCyc_GH9O_2325_MONOMER

459. MNXR64065_i, EC 1.1.1.100
   H(+) + a cis,cis-delta15,27-3-oxo-C46:2-[acp] + NADPH ⇌ a cis,cis-delta15,27-3-hydroxyC46:2-[acp] + NADP(+)  (intracellular)
   Genes: MetaCyc_GH9O_2325_MONOMER

460. MNXR64059_i, EC 1.1.1.100
   H(+) + a cis,cis-delta19,37-3-oxo-C56:2-[acp] + NADPH ⇌ a cis,cis-delta19,37-3-hydroxy-C56:2-[acp] + NADP(+)  (intracellular)
   Genes: MetaCyc_GH9O_2325_MONOMER

461. MNXR64051_i, EC 1.1.1.100
   H(+) + a cis-delta15-3-oxo-C34:1-[acp] + NADPH ⇌ a cis-delta15-3-hydroxyC34:1-[acp] + NADP(+)  (intracellular)
   Genes: MetaCyc_GH9O_2325_MONOMER

462. MNXR64039_i, EC 1.1.1.100
   H(+) + a cis-delta13-3-oxo-C32:1-[acp] + NADPH ⇌ a cis-delta13-3-hydroxyC32:1-[acp] + NADP(+)  (intracellular)
   Genes: MetaCyc_GH9O_2325_MONOMER

463. MNXR23888_i, EC 1.1.1.100
   H(+) + a 3-oxo-petroslinoyl-[acp] + NADPH ⇌ a (R)-3-hydroxypetroselinoyl-[acp] + NADP(+)  (intracellular)
   Genes: MetaCyc_GH9O_2325_MONOMER

464. MNXR21506_i, EC 1.1.1.100
   H(+) + a 3-oxo-glutaryl-[acp] methyl ester + NADPH ⇌ a 3R-hydroxyglutaryl-[acp] methyl ester + NADP(+)  (intracellular)
   Genes: MetaCyc_GH9O_2325_MONOMER

465. MNXR21507_i, EC 4.2.1.59
   a 3R-hydroxyglutaryl-[acp] methyl ester ⇌ an enoylglutaryl-[acp] methyl ester + H2O  (intracellular)

466. MNXR62989_i, EC 1.1.1.100
   H(+) + NADPH + 3-oxo-docosapentaenoyl-CoA ⇌ NADP(+) + 3-hydroxy-docosapentaenoyl-CoA  (intracellular)
   Genes: MetaCyc_GH9O_2325_MONOMER

467. MNXR19616_i, EC 1.1.1.100
   H(+) + NADPH + a 3-oxoacyl-[acp] ⇌ NADP(+) + a (3R)-3-hydroxyacyl-[acyl-carrier protein]  (intracellular)
   Genes: MetaCyc_GH9O_2325_MONOMER

468. MNXR19611_i, EC 4.2.1.59
   H2O + a trans-2-enoyl-[acyl-carrier protein] ⇌ a (3R)-3-hydroxyacyl-[acyl-carrier protein]  (intracellular)

469. MNXR5632_i, EC 1.1.1.-, 1.1.1.42
   H(+) + oxalatosuccinate(3-) + NADPH ⇌ D-threo-isocitrate(3-) + NADP(+)  (intracellular)
   Genes: MetaCyc_GH9O_2273_MONOMER

470. MNXR444_i, EC 4.2.1.3
   H2O + cis-aconitate(3-) ⇌ D-threo-isocitrate(3-)  (intracellular)
   Genes: MetaCyc_GH9O_1536_MONOMER

471. RXN-14047
   citrate ⇌ D-threo-isocitrate(3-)  (intracellular)
   Genes: MetaCyc_GH9O_196_MONOMER or MetaCyc_GH9O_1536_MONOMER

472. MNXR3069_i, EC 1.1.1.42
   D-threo-isocitrate(3-) + NADP(+) ⇌ CO(2) + 2-oxoglutarate + NADPH  (intracellular)
   Genes: MetaCyc_GH9O_2273_MONOMER

473. MNXR3068_i, EC 1.1.1.286, 1.1.1.41
   D-threo-isocitrate(3-) + NAD(+) ⇌ NADH(2-) + CO(2) + 2-oxoglutarate  (intracellular)
   Genes: MetaCyc_GH9O_2273_MONOMER

474. MNXR22886_i, EC 4.1.1.72
   H(+) + 3-methyl-2-oxobutanoate ⇌ CO(2) + isobutyraldehyde  (intracellular)
   Genes: MetaCyc_GH9O_553_MONOMER

475. MNXR64082_i, EC 2.3.1.179
   a cis,cis-delta11,29-3-oxo-C48:2-[acp] + CO(2) + holo-[acyl-carrier protein] ⇌ a cis,cis-delta9,27-C46:2-[acp] + a malonyl-[acp]  (intracellular)
   Genes: MetaCyc_GH9O_590_MONOMER

476. MNXR64071_i, EC 2.3.1.179
   a malonyl-[acp] + a cis,cis-delta19-37-C56:2-[acp] ⇌ a cis,cis-delta21,39-3-oxo-C58:2-[acp] + CO(2) + holo-[acyl-carrier protein]  (intracellular)
   Genes: MetaCyc_GH9O_590_MONOMER

477. MNXR64088_i, EC 2.3.1.179
   a cis,cis-delta5,17-C36:2-[acp] + a malonyl-[acp] ⇌ a cis,cis-delta7,19-3-oxo-C38:2-[acp] + CO(2) + holo-[acyl-carrier protein]  (intracellular)
   Genes: MetaCyc_GH9O_590_MONOMER

478. MNXR64048_i, EC 2.3.1.179
   a cis,cis-delta5,23-C42:2-[acp] + a malonyl-[acp] ⇌ a cis,cis-delta7,25-3-oxo-C44:2-[acp] + CO(2) + holo-[acyl-carrier protein]  (intracellular)
   Genes: MetaCyc_GH9O_590_MONOMER

479. MNXR64076_i, EC 2.3.1.179
   a cis,cis-delta15,27-C46:2-[acp] + a malonyl-[acp] ⇌ a cis,cis-delta17,29-3-oxo-C48:2-[acp] + CO(2) + holo-[acyl-carrier protein]  (intracellular)
   Genes: MetaCyc_GH9O_590_MONOMER

480. MNXR64010_i, EC 2.3.1.179
   a cis,cis-delta11,29-C48:2-[acp] + a malonyl-[acp] ⇌ a cis,cis-delta13,31-3-oxo-C50:2-[acp] + CO(2) + holo-[acyl-carrier protein]  (intracellular)
   Genes: MetaCyc_GH9O_590_MONOMER

481. MNXR64023_i, EC 2.3.1.179
   a cis,cis-delta7,19-C38:2-[acp] + a malonyl-[acp] ⇌ a cis,cis-delta9,21-3-oxo-C40:2-[acp] + CO(2) + holo-[acyl-carrier protein]  (intracellular)
   Genes: MetaCyc_GH9O_590_MONOMER

482. MNXR64055_i, EC 2.3.1.179
   a cis,cis-delta17,35-C54:2-[acp] + a malonyl-[acp] ⇌ a cis,cis-delta19,37-3-oxo-C56:2-[acp] + CO(2) + holo-[acyl-carrier protein]  (intracellular)
   Genes: MetaCyc_GH9O_590_MONOMER

483. MNXR64087_i, EC 2.3.1.179
   a cis,cis-delta17,29-C48:2-[acp] + a malonyl-[acp] ⇌ a cis,cis-delta19,31-3-oxo-C50:2-[acp] + CO(2) + holo-[acyl-carrier protein]  (intracellular)
   Genes: MetaCyc_GH9O_590_MONOMER

484. MNXR64060_i, EC 2.3.1.179
   a cis,cis-delta13,25-C44:2-[acp] + a malonyl-[acp] ⇌ a cis,cis-delta15,27-3-oxo-C46:2-[acp] + CO(2) + holo-[acyl-carrier protein]  (intracellular)
   Genes: MetaCyc_GH9O_590_MONOMER

485. MNXR64046_i, EC 2.3.1.179
   a cis,cis-delta11,23-C42:2-[acp] + a malonyl-[acp] ⇌ a cis,cis-delta13,25-3-oxo-C44:2-[acp] + CO(2) + holo-[acyl-carrier protein]  (intracellular)
   Genes: MetaCyc_GH9O_590_MONOMER

486. MNXR64030_i, EC 2.3.1.179
   a cis,cis-delta3,15-C34:2-[acp] + a malonyl-[acp] ⇌ a cis,cis-delta5,17-3-oxo-C36:2-[acp] + CO(2) + holo-[acyl-carrier protein]  (intracellular)
   Genes: MetaCyc_GH9O_590_MONOMER

487. MNXR64090_i, EC 2.3.1.179
   a cis,cis-delta15,33-C52:2-[acp] + a malonyl-[acp] ⇌ a cis,cis-delta17,35-3-oxo-C54:2-[acp] + CO(2) + holo-[acyl-carrier protein]  (intracellular)
   Genes: MetaCyc_GH9O_590_MONOMER

488. MNXR64081_i, EC 2.3.1.179
   a cis,cis-delta3,21-C40:2-[acp] + a malonyl-[acp] ⇌ a cis,cis-delta5,23-3-oxo-C42:2-[acp] + CO(2) + holo-[acyl-carrier protein]  (intracellular)
   Genes: MetaCyc_GH9O_590_MONOMER

489. MNXR64070_i, EC 2.3.1.179
   a cis,cis-delta11,23-3-oxo-C42:2-[acp] + CO(2) + holo-[acyl-carrier protein] ⇌ a cis,cis-delta9,21-C40:2-[acp] + a malonyl-[acp]  (intracellular)
   Genes: MetaCyc_GH9O_590_MONOMER

490. MNXR64016_i, EC 2.3.1.179
   a cis,cis-delta13,31-C50:2-[acp] + a malonyl-[acp] ⇌ a cis,cis-delta15,33-3-oxo-C52:2-[acp] + CO(2) + holo-[acyl-carrier protein]  (intracellular)
   Genes: MetaCyc_GH9O_590_MONOMER

491. MNXR37885_i, EC 2.3.1.41
   CO(2) + a 3-oxo-palmitoyl-[acp] + holo-[acyl-carrier protein] ⇌ a myristoyl-[acp] + a malonyl-[acp]  (intracellular)

492. MNXR37201_i, EC 2.3.1.-
   holo-[acyl-carrier protein] + Kdo2-lipid A(6-) ⇌ (KDO)2-(lauroyl)-lipid IVA + a myristoyl-[acp]  (intracellular)
   Genes: MetaCyc_GH9O_1275_MONOMER

493. MNXR37202_i, EC 2.3.1.-
   (KDO)2-(palmitoleoyl-myristoyl)-lipid A + holo-[acyl-carrier protein] ⇌ a myristoyl-[acp] + (KDO)2-(palmitoleoyl)-lipid IVA  (intracellular)
   Genes: MetaCyc_GH9O_1275_MONOMER

494. MNXR62884_i, EC 6.2.1.20
   ATP + myristate + holo-[acyl-carrier protein] ⇌ diphosphate(3-) + AMP + a myristoyl-[acp]  (intracellular)

495. MNXR55353_i, EC 6.2.1.3
   diphosphate(3-) + (Z)-15-tetracosenoyl-CoA + AMP ⇌ CoA + ATP + nervonate  (intracellular)
   Genes: MetaCyc_GH9O_1395_MONOMER

496. MNXR64141_i, EC 6.2.1.-
   diphosphate(3-) + AMP + a 3-methyl-branched 2,3,4-saturated fatty acyl-CoA ⇌ CoA + ATP + a 3-methyl-branched 2,3,4-saturated fatty acid  (intracellular)
   Genes: MetaCyc_GH9O_1395_MONOMER

497. MNXR2015_i, EC 6.2.1.3
   diphosphate(3-) + AMP + linoleoyl-CoA(4-) ⇌ CoA + linoleate + ATP  (intracellular)
   Genes: MetaCyc_GH9O_1395_MONOMER

498. RXN66-483
   a 2-methyl branched 2,3,4-saturated fatty acid: + CoA + ATP ⇌ a 2-methyl branched 2,3,4-saturated fatty acyl-CoA: + diphosphate(3-) + AMP  (intracellular)
   Genes: MetaCyc_GH9O_1395_MONOMER

499. MNXR62726_i, EC 6.2.1.3
   diphosphate(3-) + AMP + eicosapentaenoyl-CoA ⇌ CoA + all-cis-5,8,11,14,17-icosapentaenoate + ATP  (intracellular)
   Genes: MetaCyc_GH9O_1395_MONOMER

500. MNXR55347_i, EC 6.2.1.3
   diphosphate(3-) + AMP + α-linolenoyl-CoA ⇌ CoA + ATP + alpha-linolenate  (intracellular)
   Genes: MetaCyc_GH9O_1395_MONOMER

501. MNXR1994_i, EC 6.2.1.3
   caprate + CoA + ATP ⇌ diphosphate(3-) + AMP + decanoyl-CoA  (intracellular)
   Genes: MetaCyc_GH9O_1395_MONOMER

502. MNXR63112_i, EC 1.3.8.7
   an oxidized electron-transfer flavoprotein + decanoyl-CoA ⇌ a reduced electron-transfer flavoprotein + trans-dec-2-enoyl-CoA  (intracellular)
   Genes: MetaCyc_GH9O_1974_MONOMER or MetaCyc_GH9O_3286_MONOMER

503. MNXR62459_i, EC 1.3.8.7
   an oxidized electron-transfer flavoprotein + a medium-chain 2,3,4-saturated fatty acyl CoA ⇌ a reduced electron-transfer flavoprotein + a medium-chain trans-2,3-dehydroacyl-CoA  (intracellular)
   Genes: MetaCyc_GH9O_1974_MONOMER or MetaCyc_GH9O_3286_MONOMER

504. MNXR61857_i, EC 1.3.8.-
   an oxidized electron-transfer flavoprotein + a 2,3,4-saturated fatty acyl CoA ⇌ a reduced electron-transfer flavoprotein + a trans-2-enoyl-CoA  (intracellular)
   Genes: MetaCyc_GH9O_1974_MONOMER or MetaCyc_GH9O_3286_MONOMER

505. MNXR20180_i, EC 1.3.8.1
   crotonoyl-CoA(4-) + a reduced electron-transfer flavoprotein ⇌ an oxidized electron-transfer flavoprotein + butanoyl-CoA  (intracellular)

506. MNXR63858_i, EC 1.3.8.4
   an oxidized electron-transfer flavoprotein + isovaleryl-CoA ⇌ a reduced electron-transfer flavoprotein + 3-methylcrotonyl-CoA  (intracellular)
   Genes: MetaCyc_GH9O_5500_MONOMER

507. MNXR36760_i, EC 1.3.8.5
   an oxidized electron-transfer flavoprotein + 2-methylbutanoyl-CoA ⇌ a reduced electron-transfer flavoprotein + 2-methylbut-2-enoyl-CoA  (intracellular)

508. MNXR61623_i, EC 2.8.3.9
   acetoacetate + butanoyl-CoA ⇌ butyrate + acetoacetyl-CoA  (intracellular)

509. MNXR61851_i, EC 2.3.1.9
   CoA + acetoacetyl-CoA ⇌ 2 acetyl-CoA(4-)  (intracellular)
   Genes: MetaCyc_GH9O_3749_MONOMER

510. MNXR63113_i, EC 2.3.1.16
   CoA + 3-oxodecanoyl-CoA ⇌ acetyl-CoA(4-) + octanoyl-CoA(4-)  (intracellular)
   Genes: MetaCyc_GH9O_576_MONOMER or MetaCyc_GH9O_4928_MONOMER

511. MNXR61995_i, EC 2.3.1.16
   CoA + 3-oxo-fatty acyl-CoA(4-) ⇌ acetyl-CoA(4-) + a 2,3,4-saturated fatty acyl CoA  (intracellular)
   Genes: MetaCyc_GH9O_576_MONOMER or MetaCyc_GH9O_4928_MONOMER

512. MNXR64197_i, EC 3.1.2.2
   H2O + a 2,3,4-saturated fatty acyl CoA ⇌ H(+) + CoA + a 2,3,4-saturated fatty acid  (intracellular)

513. MNXR61858_i, EC 6.2.1.3
   diphosphate(3-) + AMP + a 2,3,4-saturated fatty acyl CoA ⇌ CoA + ATP + a 2,3,4-saturated fatty acid  (intracellular)
   Genes: MetaCyc_GH9O_1395_MONOMER

514. MNXR61853_i, EC 2.3.1.169
   CoA + a [methyl-Co(III) corrinoid Fe-S protein] + carbon monoxide ⇌ acetyl-CoA(4-) + a [Co(I) corrinoid Fe-S protein]  (intracellular)
   Genes: MetaCyc_GH9O_5259_MONOMER

515. MNXR37180_i, EC 2.3.1.79
   CoA + 1-O-acetylmaltose ⇌ acetyl-CoA(4-) + beta-maltose  (intracellular)
   Genes: MetaCyc_GH9O_3095_MONOMER

516. MNXR39720_i, EC 3.2.1.20
   H2O + alpha-maltotriose ⇌ beta-maltose + alpha-D-glucose  (intracellular)
   Genes: MetaCyc_GH9O_3179_MONOMER or MetaCyc_GH9O_4967_MONOMER

517. MNXR61672_i, EC 3.2.1.1
   starch + H2O ⇌ glucose + beta-maltose  (intracellular)
   Genes: MetaCyc_GH9O_4542_MONOMER

518. MNXR62565_i, EC 3.2.1.-
   starch + H2O ⇌ D-glucopyranose + linear maltodextrin + beta-maltose  (intracellular)
   Genes: MetaCyc_GH9O_4542_MONOMER

519. MNXR61690_i, EC 3.2.1.141
   alpha,alpha-trehalose + linear maltodextrin ⇌ a maltooligosyl-trehalose  (intracellular)
   Genes: MetaCyc_GH9O_4542_MONOMER

520. MNXR61837_i, EC 5.4.99.15
   linear maltodextrin ⇌ a maltooligosyl-trehalose  (intracellular)
   Genes: MetaCyc_GH9O_1737_MONOMER

521. MNXR62566_i, EC 2.4.1.25
   linear maltodextrin + alpha-D-glucose ⇌ linear maltodextrin + beta-maltose  (intracellular)
   Genes: MetaCyc_GH9O_4362_MONOMER

522. MNXR63227_i, EC 3.2.1.68
   H2O + glycogen ⇌ linear maltodextrin  (intracellular)
   Genes: MetaCyc_GH9O_1738_MONOMER

523. MNXR39733_i
   beta-D-glucose + alpha-maltoheptaose ⇌ alpha-maltohexaose + beta-maltose  (intracellular)
   Genes: MetaCyc_GH9O_4362_MONOMER

524. MNXR39730_i, EC 2.4.1.25
   beta-D-glucose + alpha-maltotetraose ⇌ alpha-maltotriose + beta-maltose  (intracellular)
   Genes: MetaCyc_GH9O_4362_MONOMER

525. MNXR39737_i, EC 2.4.1.1
   alpha-maltotriose + alpha-D-glucose 1-phosphate(2-) ⇌ alpha-maltotetraose + phosphate  (intracellular)
   Genes: MetaCyc_GH9O_4363_MONOMER

526. MNXR63884_i, EC 3.2.1.33
   H2O + limit dextrin ⇌ alpha-maltotetraose + a debranched limit dextrin  (intracellular)
   Genes: MetaCyc_GH9O_4381_MONOMER

527. MNXR37839_i, EC 2.4.1.1
   alpha-D-glucose 1-phosphate(2-) ⇌ a debranched limit dextrin + phosphate  (intracellular)
   Genes: MetaCyc_GH9O_4363_MONOMER

528. MNXR19762_i, EC 3.2.1.33
   beta-D-glucose + a debranched limit dextrin ⇌ a limit dextrin with short branches + H2O  (intracellular)

529. MNXR63669_i, EC 2.4.1.25
   limit dextrin ⇌ a limit dextrin with short branches  (intracellular)
   Genes: MetaCyc_GH9O_4362_MONOMER

530. MNXR62592_i, EC 2.4.1.25
   alpha-maltotriose + glucan ⇌ D-glucopyranose + glucan  (intracellular)
   Genes: MetaCyc_GH9O_4362_MONOMER

531. D-Glucose-1-phosphate phosphohydrolase (MNXR33042_i), EC 3.1.3.10
   H2O + alpha-D-glucose 1-phosphate(2-) ⇌ D-glucopyranose + phosphate  (intracellular)
   Genes: MetaCyc_GH9O_2429_MONOMER

532. MNXR61962_i, EC 5.3.1.5
   D-glucopyranose ⇌ keto-D-fructose  (intracellular)
   Genes: MetaCyc_GH9O_4536_MONOMER

533. MNXR24215_i, EC 3.1.3.-
   H2O + D-fructofuranose 1-phosphate(2-) ⇌ keto-D-fructose + phosphate  (intracellular)
   Genes: MetaCyc_GH9O_3497_MONOMER

534. MNXR37417_i, EC 2.7.1.4
   H(+) + ADP + beta-D-fructofuranose 6-phosphate(2-) ⇌ keto-D-fructose + ATP  (intracellular)
   Genes: MetaCyc_GH9O_3190_MONOMER

535. MNXR61734_i, EC 3.2.1.1, 3.2.1.98
   H2O + alpha-D-glucose ⇌ alpha-maltohexaose + alpha-D-glucose  (intracellular)
   Genes: MetaCyc_GH9O_4542_MONOMER

536. MNXR14493_i, EC 3.2.1.107, 3.2.1.20, 3.2.1.22, 3.2.1.48, 3.2.1.84
   H2O + alpha-maltose ⇌ 2 alpha-D-glucose  (intracellular)
   Genes: MetaCyc_GH9O_4967_MONOMER

537. MNXR62020_i, EC 3.2.1.20
   H2O + alpha-D-glucose ⇌ alpha-D-glucose + alpha-D-glucose  (intracellular)
   Genes: MetaCyc_GH9O_3179_MONOMER or MetaCyc_GH9O_4967_MONOMER

538. MNXR61869_i, EC 3.2.1.1
   H2O + alpha-D-glucose ⇌ alpha-maltopentaose + alpha-D-glucose  (intracellular)
   Genes: MetaCyc_GH9O_1185_MONOMER or MetaCyc_GH9O_4542_MONOMER

539. MNXR13851_i, EC 3.2.1.28
   beta-D-glucose + alpha-D-glucose ⇌ alpha,alpha-trehalose + H2O  (intracellular)
   Genes: MetaCyc_GH9O_1421_MONOMER or MetaCyc_GH9O_4461_MONOMER

540. MNXR63373_i, EC 2.4.1.18
   alpha-D-glucose ⇌ starch  (intracellular)
   Genes: MetaCyc_GH9O_4382_MONOMER

541. MNXR22478_i, EC 3.2.1.1
   starch + H2O ⇌ a large-branched glucan  (intracellular)
   Genes: MetaCyc_GH9O_4542_MONOMER

542. MNXR61970_i, EC 2.4.1.18
   alpha-D-glucose ⇌ glycogen  (intracellular)
   Genes: MetaCyc_GH9O_4382_MONOMER

543. MNXR61973_i, EC 2.4.1.1
   limit dextrin + alpha-D-glucose 1-phosphate(2-) ⇌ glycogen + phosphate  (intracellular)
   Genes: MetaCyc_GH9O_4378_MONOMER or MetaCyc_GH9O_4363_MONOMER

544. MNXR22897_i, EC 2.4.1.18
   glycogen ⇌ a glucosylated glycogenin  (intracellular)
   Genes: MetaCyc_GH9O_4382_MONOMER

545. MNXR63367_i, EC 2.4.1.11
   a glucosylated glycogenin + UDP ⇌ a glucosylated glycogenin + UDP-D-glucose(2-)  (intracellular)
   Genes: MetaCyc_GH9O_4379_MONOMER

546. MNXR61899_i, EC 2.4.1.12
   cellulose + UDP ⇌ cellulose + UDP-D-glucose(2-)  (intracellular)
   Genes: MetaCyc_GH9O_4482_MONOMER or MetaCyc_GH9O_4484_MONOMER or MetaCyc_GH9O_4485_MONOMER

547. MNXR61898_i, EC 2.4.1.29
   GDP(2-) + a 1,4-β-D-glucan ⇌ cellulose + GDP-D-glucose  (intracellular)
   Genes: MetaCyc_GH9O_4482_MONOMER or MetaCyc_GH9O_4485_MONOMER

548. MNXR49662_i, EC 3.2.1.4
   cellodextrin ⇌ cellulose + H2O  (intracellular)
   Genes: MetaCyc_GH9O_4483_MONOMER

549. MNXR63881_i, EC 2.4.1.58
   H(+) + UDP + galactosyl-(glucosyl)3-(heptosyl)3-Kdo2-lipid A-bisphosphate ⇌ UDP-D-glucose(2-) + galactosyl-(glucosyl)2-(heptosyl)3-Kdo2-lipid A-bisphosphate  (intracellular)
   Genes: MetaCyc_GH9O_4603_MONOMER

550. MNXR63880_i, EC 2.4.1.73
   H(+) + UDP + galactosyl-(glucosyl)2-(heptosyl)3-Kdo2-lipid A-bisphosphate ⇌ UDP-D-glucose(2-) + galactosyl-glucosyl-(heptosyl)3-Kdo2-lipid A-bisphosphate  (intracellular)
   Genes: MetaCyc_GH9O_4604_MONOMER

551. MNXR63879_i, EC 2.4.1.44
   H(+) + UDP + galactosyl-glucosyl-(heptosyl)3-Kdo2-lipid A-bisphosphate ⇌ UDP-alpha-D-galactose + glucosyl-(heptosyl)3-Kdo2-lipid A-bisphosphate  (intracellular)
   Genes: MetaCyc_GH9O_4605_MONOMER

552. MNXR37957_i, EC 2.7.1.-
   H(+) + ADP + glucosyl-(heptosyl)3-Kdo2-lipid A-bisphosphate ⇌ ATP + glucosyl-(heptosyl)3-Kdo2-lipid A-phosphate  (intracellular)
   Genes: MetaCyc_GH9O_4602_MONOMER

553. MNXR37956_i, EC 2.4.-.-
   H(+) + ADP + glucosyl-(heptosyl)3-Kdo2-lipid A-phosphate ⇌ ADP-L-glycero-beta-D-manno-heptose + glucosyl-(heptosyl)2-Kdo2-lipid A-phosphate  (intracellular)
   Genes: MetaCyc_GH9O_4609_MONOMER

554. MNXR37955_i, EC 2.7.1.-
   H(+) + ADP + glucosyl-(heptosyl)2-Kdo2-lipid A-phosphate ⇌ ATP + glucosyl-(heptosyl)2-Kdo2-lipid A  (intracellular)
   Genes: MetaCyc_GH9O_4607_MONOMER

555. MNXR63878_i, EC 2.4.1.-
   H(+) + UDP + glucosyl-(heptosyl)2-Kdo2-lipid A ⇌ UDP-D-glucose(2-) + (heptosyl)2-Kdo2-lipid A  (intracellular)
   Genes: MetaCyc_GH9O_4608_MONOMER

556. MNXR37951_i, EC 2.-.-.-
   H(+) + ADP + (heptosyl)2-Kdo2-lipid A ⇌ ADP-L-glycero-beta-D-manno-heptose + heptosyl-Kdo2-lipid A  (intracellular)
   Genes: MetaCyc_GH9O_4597_MONOMER or MetaCyc_GH9O_4598_MONOMER

557. MNXR37961_i, EC 2.4.-.-
   H(+) + ADP + lipid A-core ⇌ ADP-L-glycero-beta-D-manno-heptose + galactosyl-(glucosyl)3-(heptosyl)3-Kdo2-lipid A-bisphosphate  (intracellular)

558. MNXR37953_i, EC 2.4.-.-
   2 H(+) + ADP-L-glycero-beta-D-manno-heptose + Kdo2-lipid A(6-) ⇌ ADP + heptosyl-Kdo2-lipid A  (intracellular)
   Genes: MetaCyc_GH9O_4598_MONOMER

559. MNXR61972_i, EC 2.4.1.21
   ADP + alpha-D-glucose ⇌ ADP-D-glucose + alpha-D-glucose  (intracellular)
   Genes: MetaCyc_GH9O_4379_MONOMER

560. MNXR22483_i, EC 2.4.1.25
   a long-linear glucan + alpha-D-glucose ⇌ a short glucan  (intracellular)
   Genes: MetaCyc_GH9O_4362_MONOMER

561. MNXR22480_i, EC 3.2.1.1
   H2O + a long-linear glucan ⇌ a short glucan  (intracellular)
   Genes: MetaCyc_GH9O_4542_MONOMER

562. MNXR24111_i, EC 2.3.1.12
   CoA + a [pyruvate dehydrogenase E2 protein] N6-S-acetyldihydrolipoyl-L-lysine ⇌ a [pyruvate dehydrogenase E2 protein] N6-dihydrolipoyl-L-lysine + acetyl-CoA(4-)  (intracellular)
   Genes: MetaCyc_GH9O_188_MONOMER or MetaCyc_GH9O_189_MONOMER or MetaCyc_GH9O_2586_MONOMER

563. MNXR24110_i, EC 1.8.1.4
   H(+) + NADH(2-) + a [pyruvate dehydrogenase E2 protein] N6-lipoyl-L-lysine ⇌ a [pyruvate dehydrogenase E2 protein] N6-dihydrolipoyl-L-lysine + NAD(+)  (intracellular)
   Genes: MetaCyc_GH9O_188_MONOMER or MetaCyc_GH9O_191_MONOMER or MetaCyc_GH9O_2586_MONOMER

564. fluoroacetaldehyde:NAD+ oxidoreductase (MNXR8037_i), EC 1.2.1.69
   H2O + fluoroacetaldehyde + NAD(+) ⇌ 2 H(+) + NADH(2-) + fluoroacetate  (intracellular)

565. MNXR37188_i, EC 1.1.1.57
   H(+) + NADH(2-) + keto-D-fructuronate ⇌ D-mannonate + NAD(+)  (intracellular)
   Genes: MetaCyc_GH9O_3906_MONOMER

566. MNXR21032_i, EC 1.1.1.1
   H(+) + NADH(2-) + (5-hydroxyindol-3-yl)acetaldehyde ⇌ NAD(+) + 5-hydroxytryptophol  (intracellular)
   Genes: MetaCyc_GH9O_1491_MONOMER or MetaCyc_GH9O_1728_MONOMER or MetaCyc_GH9O_2684_MONOMER

567. MNXR4977_i, EC 1.1.1.58
   H(+) + NADH(2-) + D-tagaturonate ⇌ D-altronate + NAD(+)  (intracellular)
   Genes: MetaCyc_GH9O_3906_MONOMER

568. MNXR5767_i, EC 1.1.1.-, 1.1.1.41
   H(+) + NADH(2-) + oxalatosuccinate(3-) ⇌ D-threo-isocitrate(3-) + NAD(+)  (intracellular)
   Genes: MetaCyc_GH9O_2273_MONOMER

569. MNXR37261_i, EC 1.14.13.83
   H2O + NAD(+) + precorrin-3B ⇌ H(+) + NADH(2-) + precorrin-3A(7-) + dioxygen  (intracellular)

570. MNXR22349_i
   NADH(2-) + H2O ⇌ (6R)-6beta-hydroxy-1,4,5,6-tetrahydronicotinamide adenine dinucleotide  (intracellular)

571. R04049 (MNXR1516_i), EC 1.1.1.125
   H(+) + NADH(2-) + 3-dehydro-2-deoxy-D-gluconate ⇌ 2-deoxy-D-gluconate + NAD(+)  (intracellular)
   Genes: MetaCyc_GH9O_3746_MONOMER

572. RXN-13854
   NH4(+) + 2 H2O + 3 NAD(+) ⇌ nitrite + 3 NADH(2-) + 4 H(+)  (intracellular)
   Genes: MetaCyc_GH9O_4314_MONOMER

573. MNXR22348_i
   NADH(2-) + H2O ⇌ (6S)-6beta-hydroxy-1,4,5,6-tetrahydronicotinamide adenine dinucleotide  (intracellular)

574. MNXR9877_i, EC 3.6.1.18, 3.6.1.22, 3.6.1.9
   2 H(+) + AMP + NMNH ⇌ NADH(2-) + H2O  (intracellular)
   Genes: MetaCyc_GH9O_5145_MONOMER

575. RXN-13909
   q-10-formyldihydrofolate: C20H19N7O7 + NADH(2-) + H(+) ⇌ 10-formyltetrahydrofolate(2-) + NAD(+)  (intracellular)
   Genes: MetaCyc_GH9O_2979_MONOMER

576. MNXR62026_i, EC 2.1.2.9
   (6S)-5,6,7,8-tetrahydrofolate + N-formylmethionyl-tRNA(fMet) ⇌ 10-formyltetrahydrofolate(2-) + L-methionyl-tRNA(fMet)  (intracellular)
   Genes: MetaCyc_GH9O_4239_MONOMER

577. MNXR37719_i, EC 1.5.1.-
   5,6,7,8-tetrahydrobiopterin + NAD(+) ⇌ H(+) + NADH(2-) + 7,8-dihydrobiopterin  (intracellular)
   Genes: MetaCyc_GH9O_2979_MONOMER

578. MNXR37718_i, EC 4.2.1.96
   4a-hydroxytetrahydrobiopterin ⇌ H2O + 7,8-dihydrobiopterin  (intracellular)

579. L-Histidinol:NAD+ oxidoreductase (MNXR2968_i), EC 1.1.1.23
   3 H(+) + 2 NADH(2-) + L-histidine zwitterion ⇌ L-histidinol(1+) + H2O + 2 NAD(+)  (intracellular)
   Genes: MetaCyc_GH9O_959_MONOMER

580. (S)-Propane-1,2-diol:NAD+ oxidoreductase (MNXR645_i), EC 1.1.1.77
   H(+) + NADH(2-) + (S)-lactaldehyde ⇌ (S)-propane-1,2-diol + NAD(+)  (intracellular)
   Genes: MetaCyc_GH9O_3690_MONOMER